heterolactic fermentation in an organism or community that the file does not name
Subsystem of CC (cumbof/muODE), a genome-scale metabolic model of an organism or community that the file does not name. It holds 80 reactions and 17 genes.

reaction | equation | compartment | EC | gene rule | PMID
rxn00173_c0: acetyl-CoA:phosphate acetyltransferase | Phosphate + Acetyl-CoA ⇌ CoA + Acetylphosphate | cytosol | 2.3.1.8 | CP102277_1_2319 or CP102277_1_856 | -
rxn00216_c0: ATP:D-glucose 6-phosphotransferase | D-Glucose + ATP → H+ + ADP + D-glucose-6-phosphate | cytosol | 2.7.1.1, 2.7.1.2 | CP102277_1_2182 | -
rxn00558_c0: D-glucose-6-phosphate aldose-ketose-isomerase | D-glucose-6-phosphate ⇌ D-fructose-6-phosphate | cytosol | 5.3.1.9 | CP102277_1_2730 | -
rxn02380_c0: beta-D-Glucose 6-phosphate ketol-isomerase | beta-D-Glucose 6-phosphate ⇌ D-fructose-6-phosphate | cytosol | 5.3.1.9 | CP102277_1_2730 | -
rxn01977_c0: alpha-D-Glucose 6-phosphate ketol-isomerase | D-glucose-6-phosphate ⇌ beta-D-Glucose 6-phosphate | cytosol | 5.3.1.9 | CP102277_1_2730 | -
rxn00459_c0: 2-phospho-D-glycerate hydro-lyase (phosphoenolpyruvate-forming) | 2-Phospho-D-glycerate ⇌ H2O + Phosphoenolpyruvate | cytosol | 4.2.1.11 | - | -
rxn00148_c0: ATP:pyruvate 2-O-phosphotransferase | H+ + ADP + Phosphoenolpyruvate → Pyruvate + ATP | cytosol | 2.7.1.40 | CP102277_1_1327 | -
rxn00499_c0: (S)-Lactate:NAD+ oxidoreductase | NAD + L-Lactate ⇌ H+ + Pyruvate + NADH | cytosol | 1.1.1.27 | CP102277_1_2716 | -
rxn00304_c0: GTP:pyruvate 2-O-phosphotransferase | H+ + Phosphoenolpyruvate + GDP → Pyruvate + GTP | cytosol | 2.7.1.40 | CP102277_1_1327 | -
rxn00411_c0: CTP:pyruvate 2-O-phosphotransferase | H+ + Phosphoenolpyruvate + CDP → Pyruvate + CTP | cytosol | 2.7.1.40 | CP102277_1_1327 | -
rxn00460_c0: UTP:pyruvate 2-O-phosphotransferase | H+ + UDP + Phosphoenolpyruvate → Pyruvate + UTP | cytosol | 2.7.1.40 | CP102277_1_1327 | -
rxn00517_c0: ITP:pyruvate 2-O-phosphotransferase | H+ + Phosphoenolpyruvate + IDP → Pyruvate + ITP | cytosol | 2.7.1.40 | CP102277_1_1327 | -
rxn00518_c0: ITP:D-glucose 6-phosphotransferase | D-Glucose + ITP → H+ + D-glucose-6-phosphate + IDP | cytosol | 2.7.1.1, 2.7.1.2 | CP102277_1_2182 | -
rxn00635_c0: ITP:D-fructose 6-phosphotransferase | ITP + D-Fructose → H+ + IDP + D-fructose-6-phosphate | cytosol | 2.7.1.1, 2.7.1.2 | CP102277_1_2182 | -
rxn00976_c0: ITP:D-mannose 6-phosphotransferase | ITP + D-Mannose → H+ + IDP + D-mannose-6-phosphate | cytosol | 2.7.1.1, 2.7.1.2 | CP102277_1_2182 | -
rxn01442_c0: ITP:D-glucosamine 6-phosphotransferase | ITP + GLUM → H+ + IDP + D-Glucosamine phosphate | cytosol | 2.7.1.1, 2.7.1.2 | CP102277_1_2182 | -
rxn02043_c0: ITP:D-hexose 6-phosphotransferase | ITP + D-Hexose → IDP + D-Hexose 6-phosphate | cytosol | 2.7.1.1, 2.7.1.2 | CP102277_1_2182 | -
rxn02059_c0: ITP:D-hexose 6-phosphotransferase | ITP + Sorbitol → H+ + IDP + Sorbitol 6-phosphate | cytosol | 2.7.1.1, 2.7.1.2 | CP102277_1_2182 | -
rxn15058_c0: ITP:D-glucose 6-phosphotransferase | ITP + ALPHA-D-GLUCOSE → H+ + IDP + 6-O-phosphonato-alpha-D-glucopyranose | cytosol | 2.7.1.1, 2.7.1.2 | CP102277_1_2182 | -
rxn15364_c0: alpha-D-Glucose 6-phosphate ketol-isomerase | 6-O-phosphonato-alpha-D-glucopyranose ⇌ 6-O-phosphonato-beta-D-fructofuranose | cytosol | 5.3.1.9 | CP102277_1_2730 | -
rxn15059_c0: ITP:D-glucose 6-phosphotransferase | beta-D-Glucose + ITP → H+ + IDP + beta-D-Glucose 6-phosphate | cytosol | 2.7.1.1, 2.7.1.2 | CP102277_1_2182 | -
rxn15084_c0: ITP:D-fructose 6-phosphotransferase | ITP + D-Fructose → H+ + IDP + 6-O-phosphonato-beta-D-fructofuranose | cytosol | 2.7.1.1, 2.7.1.2 | CP102277_1_2182 | -
rxn15175_c0: ITP:D-mannose 6-phosphotransferase | ITP + ALPHA-D-MANNOSE → H+ + IDP + D-mannose-6-phosphate | cytosol | 2.7.1.1, 2.7.1.2 | CP102277_1_2182 | -
rxn15176_c0: ITP:D-mannose 6-phosphotransferase | ITP + beta-D-Mannose → H+ + IDP + D-mannose-6-phosphate | cytosol | 2.7.1.1, 2.7.1.2 | CP102277_1_2182 | -
rxn15287_c0: ITP:D-glucosamine 6-phosphotransferase | ITP + beta-D-Glucosamine → H+ + IDP + D-Glucosamine phosphate | cytosol | 2.7.1.1, 2.7.1.2 | CP102277_1_2182 | -
rxn00840_c0: dATP:pyruvate 2-O-phosphotransferase | H+ + Phosphoenolpyruvate + dADP → Pyruvate + dATP | cytosol | 2.7.1.40 | CP102277_1_1327 | -
rxn00841_c0: dATP:D-glucose 6-phosphotransferase | D-Glucose + dATP → H+ + D-glucose-6-phosphate + dADP | cytosol | 2.7.1.1, 2.7.1.2 | CP102277_1_2182 | -
rxn00842_c0: dATP:D-fructose 6-phosphotransferase | D-Fructose + dATP → H+ + D-fructose-6-phosphate + dADP | cytosol | 2.7.1.1, 2.7.1.2 | CP102277_1_2182 | -
rxn00978_c0: dATP:D-mannose 6-phosphotransferase | dATP + D-Mannose → H+ + dADP + D-mannose-6-phosphate | cytosol | 2.7.1.1, 2.7.1.2 | CP102277_1_2182 | -
rxn01443_c0: dATP:D-glucosamine 6-phosphotransferase | dATP + GLUM → H+ + D-Glucosamine phosphate + dADP | cytosol | 2.7.1.1, 2.7.1.2 | CP102277_1_2182 | -
rxn02044_c0: dATP:D-hexose 6-phosphotransferase | dATP + D-Hexose → dADP + D-Hexose 6-phosphate | cytosol | 2.7.1.1, 2.7.1.2 | CP102277_1_2182 | -
rxn02060_c0: dATP:D-hexose 6-phosphotransferase | dATP + Sorbitol → H+ + dADP + Sorbitol 6-phosphate | cytosol | 2.7.1.1, 2.7.1.2 | CP102277_1_2182 | -
rxn15148_c0: dATP:D-glucose 6-phosphotransferase | dATP + ALPHA-D-GLUCOSE → H+ + dADP + 6-O-phosphonato-alpha-D-glucopyranose | cytosol | 2.7.1.1, 2.7.1.2 | CP102277_1_2182 | -
rxn15149_c0: dATP:D-glucose 6-phosphotransferase | beta-D-Glucose + dATP → H+ + dADP + beta-D-Glucose 6-phosphate | cytosol | 2.7.1.1, 2.7.1.2 | CP102277_1_2182 | -
rxn15150_c0: dATP:D-fructose 6-phosphotransferase | D-Fructose + dATP → H+ + dADP + 6-O-phosphonato-beta-D-fructofuranose | cytosol | 2.7.1.1, 2.7.1.2 | CP102277_1_2182 | -
rxn15180_c0: dATP:D-mannose 6-phosphotransferase | dATP + ALPHA-D-MANNOSE → H+ + dADP + D-mannose-6-phosphate | cytosol | 2.7.1.1, 2.7.1.2 | CP102277_1_2182 | -
rxn15181_c0: dATP:D-mannose 6-phosphotransferase | dATP + beta-D-Mannose → H+ + dADP + D-mannose-6-phosphate | cytosol | 2.7.1.1, 2.7.1.2 | CP102277_1_2182 | -
rxn15288_c0: dATP:D-glucosamine 6-phosphotransferase | dATP + beta-D-Glucosamine → H+ + D-Glucosamine phosphate + dADP | cytosol | 2.7.1.1, 2.7.1.2 | CP102277_1_2182 | -
rxn01354_c0: dGTP:pyruvate 2-O-phosphotransferase | H+ + Phosphoenolpyruvate + dGDP → Pyruvate + dGTP | cytosol | 2.7.1.40 | CP102277_1_1327 | -
rxn01667_c0: NTP:pyruvate O2-phosphotransferase | H+ + Phosphoenolpyruvate + NDP → Pyruvate + NTP | cytosol | 2.7.1.40 | CP102277_1_1327 | -
rxn00543_c0: Ethanol:NAD+ oxidoreductase | NAD + Ethanol ⇌ H+ + NADH + Acetaldehyde | cytosol | 1.1.1.1 | CP102277_1_1057 or CP102277_1_1377 or CP102277_1_2149 | -
rxn00547_c0: ATP:D-fructose 6-phosphotransferase | ATP + D-Fructose → H+ + ADP + D-fructose-6-phosphate | cytosol | 2.7.1.1, 2.7.1.2 | CP102277_1_2182 | -
rxn00763_c0: Glycerol:NAD+ oxidoreductase | NAD + Glycerol ⇌ H+ + NADH + D-Glyceraldehyde | cytosol | 1.1.1.21 | CP102277_1_1057 or CP102277_1_1377 or CP102277_1_2033 or CP102277_1_2149 or CP102277_1_2220 | -
rxn00975_c0: ATP:D-mannose 6-phosphotransferase | ATP + D-Mannose → H+ + ADP + D-mannose-6-phosphate | cytosol | 2.7.1.1, 2.7.1.2 | CP102277_1_2182 | -
rxn01106_c0: 2-Phospho-D-glycerate 2,3-phosphomutase | 2-Phospho-D-glycerate ⇌ 3-Phosphoglycerate | cytosol | 5.4.2.12 | CP102277_1_1323 | -
rxn01100_c0: ATP:3-phospho-D-glycerate 1-phosphotransferase | ATP + 3-Phosphoglycerate ⇌ ADP + 1,3-Bisphospho-D-glycerate | cytosol | 2.7.2.3 | CP102277_1_1321 | -
rxn00781_c0: D-Glyceraldehyde-3-phosphate:NAD+ oxidoreductase(phosphorylating) | Phosphate + NAD + Glyceraldehyde3-phosphate ⇌ H+ + NADH + 1,3-Bisphospho-D-glycerate | cytosol | 1.2.1.12 | CP102277_1_1320 or CP102277_1_1959 | -
rxn01216_c0: 3-phospho-D-glycerate 1,2-phosphomutase | H+ + 1,3-Bisphospho-D-glycerate → DPG | cytosol | 5.4.2.11 | - | -
rxn01104_c0: 2,3-bisphospho-D-glycerate 2-phosphohydrolase | H2O + DPG → Phosphate + 2 H+ + 3-Phosphoglycerate | cytosol | 5.4.2.11 | - | -
rxn01116_c0: D-Ribulose-5-phosphate 3-epimerase | D-Ribulose5-phosphate ⇌ D-Xylulose5-phosphate | cytosol | 5.1.3.1 | CP102277_1_769 | -
rxn01187_c0: D-Xylulose 5-phosphate D-glyceraldehyde-3-phosphate-lyase (adding phosphate; acetyl-phosphate-forming) | Phosphate + D-Xylulose5-phosphate → H2O + Acetylphosphate + Glyceraldehyde3-phosphate | cytosol | 4.1.2.9 | CP102277_1_1820 | -
rxn01169_c0: ATP:beta-D-glucose 6-phosphotransferase | beta-D-Glucose + ATP → H+ + ADP + beta-D-Glucose 6-phosphate | cytosol | 2.7.1.1, 2.7.1.2 | CP102277_1_2182 | -
rxn01439_c0: ATP:D-glucosamine 6-phosphotransferase | ATP + GLUM → H+ + ADP + D-Glucosamine phosphate | cytosol | 2.7.1.1, 2.7.1.2 | CP102277_1_2182 | -
rxn01530_c0: Retinol:NAD+ oxidoreductase | NAD + Retinol ⇌ H+ + NADH + Retinal | cytosol | 1.1.1.1 | CP102277_1_1057 or CP102277_1_1377 or CP102277_1_2149 | -
rxn01608_c0: (R)-Mevalonate:NAD+ oxidoreductase | NADH + Mevaldate → NAD + Mevalonic acid | cytosol | 1.1.1.1 | CP102277_1_1057 or CP102277_1_1377 or CP102277_1_2149 | -
rxn01710_c0: Propane-1,3-diol:NAD+ 1-oxidoreductase | H+ + NADH + Propanal ⇌ NAD + Optal | cytosol | 1.1.1.1 | CP102277_1_1057 or CP102277_1_1377 or CP102277_1_2149 | -
rxn01902_c0: Phenylethylalcohol:NAD+ oxidoreductase | NAD + 2-phenylethanol ⇌ H+ + NADH + alpha-Tolualdehyde | cytosol | 1.1.1.1 | CP102277_1_1057 or CP102277_1_1377 or CP102277_1_2149 | -
rxn02042_c0: ATP:D-hexose 6-phosphotransferase | ATP + D-Hexose → ADP + D-Hexose 6-phosphate | cytosol | 2.7.1.1, 2.7.1.2 | CP102277_1_2182 | -
rxn02057_c0: ATP:D-hexose 6-phosphotransferase | ATP + Sorbitol → H+ + ADP + Sorbitol 6-phosphate | cytosol | 2.7.1.1, 2.7.1.2 | CP102277_1_2182 | -
rxn02228_c0: 3-Mercaptolactate:NAD+ oxidoreductase | NAD + 3-Mercaptolactate ⇌ H+ + NADH + Mercaptopyruvate | cytosol | 1.1.1.27 | CP102277_1_2716 | -
rxn02936_c0: 3-Phospho-D-erythronate hydro-lyase | 3-Phospho-D-erythronate ⇌ H2O + Phosphoenol-4-deoxy-3-tetrulosonate | cytosol | 4.2.1.11 | - | -
rxn02996_c0: 4-Hydroxyphenylethanol:NAD+ oxidoreductase | NAD + Tyrosol ⇌ H+ + NADH + 4-Hydroxyphenylacetaldehyde | cytosol | 1.1.1.1 | CP102277_1_1057 or CP102277_1_1377 or CP102277_1_2149 | -
rxn03282_c0: rxn03282 | NAD + 5beta-Cholestane-3alpha,7alpha,26-triol ⇌ H+ + NADH + 3alpha,7alpha-Dihydroxy-5beta-cholestan-26-al | cytosol | 1.1.1.1 | CP102277_1_1057 or CP102277_1_1377 or CP102277_1_2149 | -
rxn03333_c0: 3,4-Dihydroxyphenylethyleneglycol:NAD+ oxidoreductase | NAD + 3,4-Dihydroxyphenylethyleneglycol ⇌ H+ + NADH + 3,4-Dihydroxymandelaldehyde | cytosol | 1.1.1.1 | CP102277_1_1057 or CP102277_1_1377 or CP102277_1_2149 | -
rxn03955_c0: 3-Methylbutanol:NAD(P) oxidoreductase | NAD + Isoamyl alcohol ⇌ H+ + NADH + 3-Methylbutanal | cytosol | 1.1.1.1 | CP102277_1_1057 or CP102277_1_1377 or CP102277_1_2149 | -
rxn04726_c0: 1-hydroxymethylnaphthalene:NAD+ oxidoreductase | NAD + 1-Naphthalenemethanol ⇌ H+ + NADH + 1-Naphthaldehyde | cytosol | 1.1.1.1 | CP102277_1_1057 or CP102277_1_1377 or CP102277_1_2149 | -
rxn04736_c0: (2-naphthyl)methanol:NAD+ oxidoreductase | NAD + (2-Naphthyl)methanol ⇌ H+ + NADH + 2-Naphthaldehyde | cytosol | 1.1.1.1 | CP102277_1_1057 or CP102277_1_1377 or CP102277_1_2149 | -
rxn04908_c0: Trichloroethanol:NAD+ oxidoreductase | H+ + NADH + Chloral hydrate → H2O + NAD + Trichloroethanol | cytosol | 1.1.1.1 | CP102277_1_1057 or CP102277_1_1377 or CP102277_1_2149 | -
rxn11809_c0: alcophosphamide:NAD+ oxidoreductase | H+ + NADH + Aldophosphamide ⇌ NAD + Alcophosphamide | cytosol | 1.1.1.1 | CP102277_1_1057 or CP102277_1_1377 or CP102277_1_2149 | -
rxn11834_c0: 2-phenyl-1,3-propanediol monocarbamate:NAD+ oxidoreductase | NAD + 2-Phenyl-1,3-propanediol monocarbamate ⇌ H+ + NADH + 3-Carbamoyl-2-phenylpropionaldehyde | cytosol | 1.1.1.1 | CP102277_1_1057 or CP102277_1_1377 or CP102277_1_2149 | -
rxn11838_c0: 4-hydroxy-5-phenyltetrahydro-1,3-oxazin-2-one:NAD+ oxidoreductase | NAD + 4-Hydroxy-5-phenyltetrahydro-1,3-oxazin-2-one ⇌ H+ + NADH + 5-Phenyl-1,3-oxazinane-2,4-dione | cytosol | 1.1.1.1 | CP102277_1_1057 or CP102277_1_1377 or CP102277_1_2149 | -
rxn14054_c0: trans-3-Chloro-2-propene-1-ol:NAD+ oxidoreductase | NAD + trans-3-Chloro-2-propene-1-ol ⇌ H+ + NADH + 3-Chloroallyl aldehyde | cytosol | 1.1.1.1 | CP102277_1_1057 or CP102277_1_1377 or CP102277_1_2149 | -
rxn14089_c0: cis-3-Chloro-2-propene-1-ol:NAD+ oxidoreductase | NAD + cis-3-Chloro-2-propene-1-ol ⇌ H+ + NADH + cis-3-Chloroallyl aldehyde | cytosol | 1.1.1.1 | CP102277_1_1057 or CP102277_1_1377 or CP102277_1_2149 | -
rxn15081_c0: ATP:D-fructose 6-phosphotransferase | ATP + D-Fructose → H+ + ADP + 6-O-phosphonato-beta-D-fructofuranose | cytosol | 2.7.1.1, 2.7.1.2 | CP102277_1_2182 | -
rxn15173_c0: ATP:D-mannose 6-phosphotransferase | ATP + ALPHA-D-MANNOSE → H+ + ADP + D-mannose-6-phosphate | cytosol | 2.7.1.1, 2.7.1.2 | CP102277_1_2182 | -
rxn15174_c0: ATP:D-mannose 6-phosphotransferase | ATP + beta-D-Mannose → H+ + ADP + D-mannose-6-phosphate | cytosol | 2.7.1.1, 2.7.1.2 | CP102277_1_2182 | -
rxn15249_c0: ATP:alpha-D-glucose 6-phosphotransferase | ATP + ALPHA-D-GLUCOSE → H+ + ADP + 6-O-phosphonato-alpha-D-glucopyranose | cytosol | 2.7.1.1, 2.7.1.2 | CP102277_1_2182 | -
rxn15284_c0: ATP:D-glucosamine 6-phosphotransferase | ATP + beta-D-Glucosamine → H+ + ADP + D-Glucosamine phosphate | cytosol | 2.7.1.1, 2.7.1.2 | CP102277_1_2182 | -
rxn15435_c0: ATP:D-fructose 6-phosphotransferase | ATP + FRUCTOSE → H+ + ADP + 6-O-phosphonato-beta-D-fructofuranose | cytosol | 2.7.1.1, 2.7.1.2 | CP102277_1_2182 | -
rxn33862_c0: Ribulose Phosphate 3 Epimerase | L-ribulose-5-phosphate ⇌ L-Xylulose 5-phosphate | cytosol | 5.1.3.1 | CP102277_1_769 | -

Genes: CP102277_1_1327, CP102277_1_2319, CP102277_1_856, CP102277_1_2182, CP102277_1_2716, CP102277_1_1057, CP102277_1_1377, CP102277_1_2149, CP102277_1_2730, CP102277_1_2033, CP102277_1_2220, CP102277_1_1320, CP102277_1_1959, CP102277_1_1321, CP102277_1_1323, CP102277_1_769, CP102277_1_1820